Respiration in Mycobacterium abscessus M139
Subsystem of AGORA2 Mycobacterium abscessus M139, a genome-scale metabolic model of Mycobacterium abscessus M139, version 2.01. It holds 26 reactions and 46 genes.
Reactions are grouped by the subsystem they have in other AGORA2 strains.

reaction | equation | compartment | EC | gene rule | PMID
ATP synthase (four protons for one ATP) | ADP [cytoplasm] + 4 proton [extracellular] + hydrogenphosphate [cytoplasm] → ATP [cytoplasm] + Water [cytoplasm] + 3 proton [cytoplasm] | several | 3.6.3.14 | unknown gene and Y1C_RS0111410 and Y1C_RS0111405 and unknown gene and Y1C_RS0111415 and unknown gene and Y1C_RS0111395 and Y1C_RS0111400 and unknown gene | -
cytochrome-c oxidase (2 protons) | 2 Ferrocytochrome C + 2 proton + 0.5 O2 → 2 Ferricytochrome c + Water | cytoplasm | 1.9.3.1 | Y1C_RS0109185 or Y1C_RS01000000125200 or Y1C_RS0111745 or Y1C_RS0100880 or Y1C_RS0109145 | -
cytochrome-c oxidase (H+/e- = 2) | 2 Ferrocytochrome C [cytoplasm] + 6 proton [cytoplasm] + 0.5 O2 [cytoplasm] → 2 Ferricytochrome c [cytoplasm] + Water [cytoplasm] + 4 proton [extracellular] | several | 1.9.3.1 | unknown gene and Y1C_RS0109145 and (Y1C_RS0111745 or Y1C_RS0100880 or Y1C_RS01000000125200) and Y1C_RS0109185 | -
cytochrome oxidase bd (ubiquinol-8: 2 protons) | 2 proton [cytoplasm] + 0.5 O2 [cytoplasm] + Ubiquinol-8 [cytoplasm] → Water [cytoplasm] + 2 proton [extracellular] + Ubiquinone-8 [cytoplasm] | several | 1.10.3.14 | 1175632.3.1086_19.peg or 1175632.3.1087_17.peg | -
FMNH2-dependent monooxygenase | Reduced FMN + Isethionic acid + O2 → FMN + glycolaldehyde + Water + proton + Sulfite | cytoplasm | 1.14.14.5 | Y1C_RS0107905 | -
FMNH2-dependent monooxygenase (methanesulfonate) | Reduced FMN + methanesulfonate + O2 → formaldehyde + FMN + Water + proton + Sulfite | cytoplasm | 1.14.14.34, 1.14.14.5, 1.14.14. | Y1C_RS0107905 | -
FMNH2-dependent monooxygenase (ethanesulfonate) | ethanesulfonate + Reduced FMN + O2 → Acetaldehyde + FMN + Water + proton + Sulfite | cytoplasm | - | Y1C_RS0107905 | -
FMNH2-dependent monooxygenase (butanesulfonate) | butanesulfonate + Reduced FMN + O2 → Butanal + FMN + Water + proton + Sulfite | cytoplasm | 1.14.14.5 | Y1C_RS0107905 | -
FMN-dependent monooxygenase (hexanesulfonate) | Reduced FMN + hexanesulfonate + O2 → FMN + Water + proton + hexanal + Sulfite | cytoplasm | - | Y1C_RS0107905 | -
FMNH2-dependent monooxygenase (sulfoacetate) | Reduced FMN + O2 + sulfoacetate → FMN + glyoxylate + Water + proton + Sulfite | cytoplasm | - | Y1C_RS0107905 | -
ferredoxin oxidoreductase | Reduced ferredoxin + Nicotinamide adenine dinucleotide phosphate ⇌ Oxidized ferredoxin + proton + Nicotinamide adenine dinucleotide phosphate - reduced | cytoplasm | 1.18.1.2 | Y1C_RS0121515 or Y1C_RS0101430 or Y1C_RS0112415 | -
hydrogenase (ubiquinone-8: 2 protons) | Hydrogen [cytoplasm] + 2 proton [cytoplasm] + Ubiquinone-8 [cytoplasm] → 2 proton [extracellular] + Ubiquinol-8 [cytoplasm] | several | 1.12.99.6 | unknown gene and Y1C_RS0105450 and unknown genes | -
NADH dehydrogenase (ubiquinone-8 ) | proton + Nicotinamide adenine dinucleotide - reduced + Ubiquinone-8 → Nicotinamide adenine dinucleotide + Ubiquinol-8 | cytoplasm | 1.6.5.3 | Y1C_RS0105290 or Y1C_RS0106635 or Y1C_RS0121375 or Y1C_RS0124720 | -
NADH dehydrogenase (ubiquinone-8 & 3.5 protons) | 4.5 proton [cytoplasm] + Nicotinamide adenine dinucleotide - reduced [cytoplasm] + Ubiquinone-8 [cytoplasm] → 3.5 proton [extracellular] + Nicotinamide adenine dinucleotide [cytoplasm] + Ubiquinol-8 [cytoplasm] | several | 1.6.5.3 | Y1C_RS0108390 or (Y1C_RS0108295 and Y1C_RS0108285 and Y1C_RS0108330 and Y1C_RS0108310 and Y1C_RS0108340 and Y1C_RS0108290 and Y1C_RS0108300 and Y1C_RS0108335 and Y1C_RS0108345 and Y1C_RS0108280 and Y1C_RS0108320 and Y1C_RS0108315 and Y1C_RS0108305 and Y1C_RS0108325) | -
nitrite Reductase (NADH) | 5 proton + 3 Nicotinamide adenine dinucleotide - reduced + Nitrite → 2 Water + 3 Nicotinamide adenine dinucleotide + Ammonium | cytoplasm | 1.7.1.15 | 1175632.3.319_52.peg or 1175632.3.320_49.peg | -
Nitrite reductase (NADP) | 5 proton + 3 Nicotinamide adenine dinucleotide phosphate - reduced + Nitrite → 2 Water + 3 Nicotinamide adenine dinucleotide phosphate + Ammonium | cytoplasm | 1.7.1.4 | 1175632.3.319_52.peg or 1175632.3.320_49.peg | -
Cytochrome oxidase, proton pump (Menaquinol) | 4 proton [cytoplasm] + Menaquinol 8 [cytoplasm] + 0.5 O2 [cytoplasm] → Water [cytoplasm] + 4 proton [extracellular] + Menaquinone 8 [cytoplasm] | several | 1.10.3.12 | 1175632.3.1099_6.peg or 1175632.3.1100_6.peg or 1175632.3.170_6.peg or 1175632.3.1841_7.peg or 1175632.3.1848_8.peg or 1175632.3.1849_5.peg or 1175632.3.2348_6.peg | -
NADH dehydrogenase (menaquinone-8 & 0 protons) | proton + Menaquinone 8 + Nicotinamide adenine dinucleotide - reduced → Menaquinol 8 + Nicotinamide adenine dinucleotide | cytoplasm | 1.6.5.3 | Y1C_RS0106635 or Y1C_RS0105290 or Y1C_RS0124720 or Y1C_RS0121375 | -
cytochrome oxidase bd (menaquinol-8: 2 protons) | 2 proton [cytoplasm] + Menaquinol 8 [cytoplasm] + 0.5 O2 [cytoplasm] → Water [cytoplasm] + 2 proton [extracellular] + Menaquinone 8 [cytoplasm] | several | 1.10.3.12 | 1175632.3.1086_19.peg or 1175632.3.1087_17.peg | -
NADH dehydrogenase (menaquinone-8 & 2 protons) | 3 proton [cytoplasm] + Menaquinone 8 [cytoplasm] + Nicotinamide adenine dinucleotide - reduced [cytoplasm] → 2 proton [extracellular] + Menaquinol 8 [cytoplasm] + Nicotinamide adenine dinucleotide [cytoplasm] | several | 1.6.5.3 | Y1C_RS0108390 | -
Dimethyl sulfoxide reductase (Menaquinol 8) | Dimethyl sulfoxide + Menaquinol 8 → Dimethyl sulfide + Water + Menaquinone 8 | cytoplasm | 1.8.5.3 | unknown genes and Y1C_RS0108265 | -
Trimethylamine N-oxide reductase (menaquinol 8) | proton + Menaquinol 8 + Trimethylamine N-oxide → Water + Menaquinone 8 + trimethylamine | cytoplasm | 1.6.6.9 | Y1C_RS0108265 and unknown genes | -
Dimethyl sulfoxide reductase (Demethylmenaquinol 8) | 2-Demethylmenaquinol 8 + Dimethyl sulfoxide → 2-Demethylmenaquinone 8 + Dimethyl sulfide + Water | cytoplasm | 1.8.5.3 | unknown gene and Y1C_RS0108265 and unknown gene | -
NADH dehydrogenase (demethylmenaquinone-8 & 2.8 protons) | 2-Demethylmenaquinone 8 [cytoplasm] + 3.8 proton [cytoplasm] + Nicotinamide adenine dinucleotide - reduced [cytoplasm] → 2-Demethylmenaquinol 8 [cytoplasm] + 2.8 proton [extracellular] + Nicotinamide adenine dinucleotide [cytoplasm] | several | 1.6.5.3 | Y1C_RS0108390 | -
Trimethylamine N-oxide reductase (demethylmenaquinol 8) | 2-Demethylmenaquinol 8 + proton + Trimethylamine N-oxide → 2-Demethylmenaquinone 8 + Water + trimethylamine | cytoplasm | 1.6.6.9 | Y1C_RS0108265 and unknown genes | -
NADH dehydrogenase (demethylmenaquinone-8 & 0 protons) | 2-Demethylmenaquinone 8 + proton + Nicotinamide adenine dinucleotide - reduced → 2-Demethylmenaquinol 8 + Nicotinamide adenine dinucleotide | cytoplasm | 1.6.5.3 | Y1C_RS0121375 or Y1C_RS0124720 or Y1C_RS0105290 or Y1C_RS0106635 | -